SRR9222180.asm1 (Gibbons-Lab/2021_microbiome_course_data): Transport, Outer Membrane Porin
Organism: an organism or community that the file does not name
84 reactions and 6 genes.
The model file names no subsystems; reactions are grouped by the subsystem or pathway that their identifiers have in BiGG, VMH, KEGG or MetaCyc, so a group may be only a fragment of its pathway.

reaction | equation | compartment | EC | gene rule | PMID
3AMPtex: 3AMP transport via diffusion (extracellular to periplasm) | 3 AMP [extracellular space] ⇌ 3 AMP [periplasm] | several | - | - | -
3CMPtex: 3CMP transport via diffusion (extracellular to periplasm) | 3 CMP [extracellular space] ⇌ 3 CMP [periplasm] | several | - | - | -
ACGAtex: N-Acetyl-D-glucosamine transport via diffusion (extracellular to periplasm) | N-Acetyl-D-glucosamine [extracellular space] ⇌ N-Acetyl-D-glucosamine [periplasm] | several | - | - | -
ACONCtex: Cisaconitat transport via diffusion extracellular to periplasm | Cis-Aconitate [extracellular space] ⇌ Cis-Aconitate [periplasm] | several | - | - | -
ACtex: Acetate transport via diffusion (extracellular to periplasm) | Acetate [extracellular space] ⇌ Acetate [periplasm] | several | - | - | -
ADEtex: Adenine transport via diffusion (extracellular to periplasm) | Adenine [extracellular space] ⇌ Adenine [periplasm] | several | - | - | -
ALAALAtex: D-alanyl-D-alanine (DalaDala) transport via diffusion (extracellular to periplasm) | D-Alanyl-D-alanine [extracellular space] ⇌ D-Alanyl-D-alanine [periplasm] | several | - | - | -
ALAtex: L-alanine transport via diffusion (extracellular to periplasm) | L-Alanine [extracellular space] ⇌ L-Alanine [periplasm] | several | - | - | -
ANHGMtex: GlcNAc-anhMurNAc transport via diffusion (extracellular to periplasm) | N-Acetyl-D-glucosamine(anhydrous)N-Acetylmuramic acid [extracellular space] ⇌ N-Acetyl-D-glucosamine(anhydrous)N-Acetylmuramic acid [periplasm] | several | - | - | -
ARGtex: L-arginine transport via diffusion (extracellular to periplasm) | L-Arginine [extracellular space] ⇌ L-Arginine [periplasm] | several | - | - | -
ASNtex: L-asparagine transport via diffusion (extracellular to periplasm) | L-Asparagine [extracellular space] ⇌ L-Asparagine [periplasm] | several | - | - | -
CA2tex: Calcium (Ca+2) transport via diffusion (extracellular to periplasm) | Calcium [extracellular space] ⇌ Calcium [periplasm] | several | 3.6.3.8 | - | -
CD2tex: Cadmium (Cd+2) transport via diffusion (extracellular to periplasm) | Cadmium [extracellular space] ⇌ Cadmium [periplasm] | several | - | - | -
CHLtex: Choline transport via diffusion (extracellular to periplasm) | Choline [extracellular space] ⇌ Choline [periplasm] | several | - | - | -
CHTBStex: Chitobiose transport via diffusion (extracellular to periplasm) | N,N'-diacetylchitobiose [extracellular space] ⇌ N,N'-diacetylchitobiose [periplasm] | several | - | - | -
CLtex: Chloride (Cl-1) transport via diffusion (extracellular to periplasm) | Chloride [extracellular space] ⇌ Chloride [periplasm] | several | - | - | -
CMtex: Chloramphenicol transport via diffusion (extracellular to periplasm) | Chloramphenicol [extracellular space] ⇌ Chloramphenicol [periplasm] | several | - | - | -
CO2tex: CO2 transport via diffusion (extracellular to periplasm) | CO2 [extracellular space] ⇌ CO2 [periplasm] | several | - | none (spontaneous) | -
CRNtex: L-carnitine transport via diffusion (extracellular to periplasm) | L-Carnitine [extracellular space] ⇌ L-Carnitine [periplasm] | several | - | - | -
CYTDtex: Cytidine transport via diffusion (extracellular to periplasm) | Cytidine [extracellular space] ⇌ Cytidine [periplasm] | several | - | - | -
DALAtex: D-Alanine transport via diffusion (extracellular to periplasm) | D-Alanine [extracellular space] ⇌ D-Alanine [periplasm] | several | - | - | -
DARBtex: D-arabinose transport via diffusion (extracellular to periplasm) | D Arabinose [extracellular space] ⇌ D Arabinose [periplasm] | several | - | - | -
DCAtex: Decanoate transport via diffusion (extracellular to periplasm) | Decanoate (n-C10:0) [extracellular space] ⇌ Decanoate (n-C10:0) [periplasm] | several | - | - | -
DMSOtex: Dimethyl sulfoxide transport via diffusion (extracellular to periplasm) | Dimethyl sulfoxide [extracellular space] ⇌ Dimethyl sulfoxide [periplasm] | several | - | - | -
DMStex: Dimethyl sulfide transport via diffusion (extracellular to periplasm) | Dimethyl sulfide [extracellular space] ⇌ Dimethyl sulfide [periplasm] | several | - | - | -
DOXRBCNtex: Doxorubicin transport via diffusion (extracellular to periplasm) | Doxorubicin [extracellular space] ⇌ Doxorubicin [periplasm] | several | - | - | -
FE2tex: Iron (II) transport via diffusion (extracellular to periplasm) | Fe2+ [extracellular space] ⇌ Fe2+ [periplasm] | several | - | k141_253_4 | -
FRUtex: D-fructose transport via diffusion (extracellular to periplasm) | D-Fructose [extracellular space] ⇌ D-Fructose [periplasm] | several | - | - | -
FUSAtex: Fusidic acid transport via diffusion (extracellular to periplasm) | Fusidic acid [extracellular space] ⇌ Fusidic acid [periplasm] | several | - | - | -
G3PGtex: Glycerophoglycerol transport via diffusion (extracellular to periplasm) | Glycerophosphoglycerol [extracellular space] ⇌ Glycerophosphoglycerol [periplasm] | several | - | - | -
GLCURtex: D-glucuronat transport via diffusion (extracellular to periplasm) | D-Glucuronate [extracellular space] ⇌ D-Glucuronate [periplasm] | several | - | - | -
GLNtex: L-glutamine transport via diffusion (extracellular to periplasm) | L-Glutamine [extracellular space] ⇌ L-Glutamine [periplasm] | several | - | - | -
GLYC2Ptex: Glycerol-2-phosphate transport via diffusion (extracellular to periplasm) | Glycerol 2-phosphate [extracellular space] ⇌ Glycerol 2-phosphate [periplasm] | several | - | - | -
GLYC3Ptex: Glycerol-3-phosphate transport via diffusion (extracellular to periplasm) | Glycerol 3-phosphate [extracellular space] ⇌ Glycerol 3-phosphate [periplasm] | several | - | - | -
GLYtex: Glycine transport via diffusion (extracellular to periplasm) | Glycine [extracellular space] ⇌ Glycine [periplasm] | several | - | - | -
GSNtex: Guanosine transport via diffusion (extracellular to periplasm) | Guanosine [extracellular space] ⇌ Guanosine [periplasm] | several | - | - | -
H2O2tex: Hydrogen peroxide transport via diffusion (external) | Hydrogen peroxide [extracellular space] ⇌ Hydrogen peroxide [periplasm] | several | - | none (spontaneous) | -
H2Otex: H2O transport via diffusion (extracellular to periplasm) | H2O [extracellular space] ⇌ H2O [periplasm] | several | - | k141_400_25 (can also be spontaneous) | -
H2Stex: H2s transport via diffusion (extracellular to periplasm) | Hydrogen sulfide [extracellular space] ⇌ Hydrogen sulfide [periplasm] | several | - | - | -
H2tex: Hydrogen transport via diffusion (extracellular to periplasm) | Hydrogen [extracellular space] ⇌ Hydrogen [periplasm] | several | - | k141_400_101 and k141_817_12 and k141_817_13 | -
HIStex: L-histidine transport via diffusion (extracellular to periplasm) | L-Histidine [extracellular space] ⇌ L-Histidine [periplasm] | several | - | - | -
HXAtex: Hexanoate transport via diffusion (extracellular to periplasm) | Hexanoate (n-C6:0) [extracellular space] ⇌ Hexanoate (n-C6:0) [periplasm] | several | - | - | -
ICITtex: Citrate transport via diffusion extracellular to periplasm | Isocitrate [extracellular space] ⇌ Isocitrate [periplasm] | several | - | - | -
ILEtex: L-isoleucine transport via diffusion (extracellular to periplasm) | L-Isoleucine [extracellular space] ⇌ L-Isoleucine [periplasm] | several | - | - | -
INDOLEtex: Indole transport via diffusion (extracellular to periplasm) | Indole [extracellular space] ⇌ Indole [periplasm] | several | - | - | -
LALALGLUtex: L-alanyl-L-glutamate transport via diffusion (extracellular to periplasm) | L-alanine-L-glutamate [extracellular space] ⇌ L-alanine-L-glutamate [periplasm] | several | - | - | -
LEUtex: L-leucine transport via diffusion (extracellular to periplasm) | L-Leucine [extracellular space] ⇌ L-Leucine [periplasm] | several | - | - | -
LYStex: L-lysine transport via diffusion (extracellular to periplasm) | L-Lysine [extracellular space] ⇌ L-Lysine [periplasm] | several | - | - | -
MALDtex: D-Malate transport via diffusion (extracellular to periplasm) | D-Malate [extracellular space] ⇌ D-Malate [periplasm] | several | - | - | -
MANtex: D-mannose transport via diffusion (extracellular to periplasm) | D-Mannose [extracellular space] ⇌ D-Mannose [periplasm] | several | - | - | -
METDtex: D-methionine transport via diffusion (extracellular to periplasm) | D-Methionine [extracellular space] ⇌ D-Methionine [periplasm] | several | - | - | -
METtex: L-methionine transport via diffusion (extracellular to periplasm) | L-Methionine [extracellular space] ⇌ L-Methionine [periplasm] | several | - | - | -
MG2tex: Magnesium (Mg+2) transport via diffusion (extracellular to periplasm) | Magnesium [extracellular space] ⇌ Magnesium [periplasm] | several | - | - | -
MOBDtex: Molybdate transport via diffusion (extracellular to periplasm) | Molybdate [extracellular space] ⇌ Molybdate [periplasm] | several | - | - | -
N2Otex: Nitrious oxide transport via diffusion (extracellular to periplasm) | Nitrous oxide [extracellular space] ⇌ Nitrous oxide [periplasm] | several | - | - | -
NH4tex: Ammonia transport via diffusion (extracellular to periplasm) | Ammonium [extracellular space] ⇌ Ammonium [periplasm] | several | - | none (spontaneous) | -
NO3tex: Nitrate transport via diffusion (extracellular to periplasm) | Nitrate [extracellular space] ⇌ Nitrate [periplasm] | several | - | - | -
O2tex: Oxygen transport via diffusion (extracellular to periplasm) | O2 [extracellular space] ⇌ O2 [periplasm] | several | - | none (spontaneous) | -
OAAtex: Oxaloacetate transport via diffusion extracellular to periplasm | Oxaloacetate [extracellular space] ⇌ Oxaloacetate [periplasm] | several | 5.3.2.2 | - | -
OCTAtex: Octanoate transport via diffusion (extracellular to periplasm) | Octanoate (n-C8:0) [extracellular space] ⇌ Octanoate (n-C8:0) [periplasm] | several | - | - | -
ORNtex: Ornithine transport via diffusion (extracellular to periplasm) | Ornithine [extracellular space] ⇌ Ornithine [periplasm] | several | - | - | -
OROTtex: Orotate transport via diffusion (extracellular to periplasm) | Orotate [extracellular space] ⇌ Orotate [periplasm] | several | - | - | -
PACALDtex: Phenethylacetaldehyde transport via diffusion (extracellular to periplasm) | Phenylacetaldehyde [extracellular space] ⇌ Phenylacetaldehyde [periplasm] | several | - | - | -
PEAMNtex: Phenethylamine transport via diffusion (extracellular to periplasm) | Phenethylamine [extracellular space] ⇌ Phenethylamine [periplasm] | several | - | - | -
PPAtex: Propionate transport via diffusion | Propionate (n-C3:0) [extracellular space] ⇌ Propionate (n-C3:0) [periplasm] | several | - | - | -
PROGLYtex: L-Prolinylglycine transport via diffusion (extracellular to periplasm) | L-Prolinylglycine [extracellular space] ⇌ L-Prolinylglycine [periplasm] | several | - | - | -
PROtex: L-proline transport via diffusion (extracellular to periplasm) | L-Proline [extracellular space] ⇌ L-Proline [periplasm] | several | - | - | -
RIBtex: Ribose transport via diffusion (extracellular to periplasm) | D-Ribose [extracellular space] ⇌ D-Ribose [periplasm] | several | - | - | -
SELtex: Selenate transport via diffusion (extracellular to periplasm) | Selenate [extracellular space] ⇌ Selenate [periplasm] | several | - | - | -
SERtex: L-serine transport via diffusion (extracellular to periplasm) | L-Serine [extracellular space] ⇌ L-Serine [periplasm] | several | - | - | -
SLNTtex: Selenite transport via diffusion (extracellular to periplasm) | Selenite [extracellular space] ⇌ Selenite [periplasm] | several | - | - | -
SO3tex: Sulfite transport via diffusion (extracellular to periplasm) | Sulfite [extracellular space] ⇌ Sulfite [periplasm] | several | - | - | -
SO4tex: Sulfate transport via diffusion (extracellular to periplasm) | Sulfate [extracellular space] ⇌ Sulfate [periplasm] | several | - | k141_37_29 | -
SUCRtex: Sucrose transport transport via diffusion (extracellular to periplasm) | Sucrose [extracellular space] ⇌ Sucrose [periplasm] | several | - | - | -
TETtex: Tetrathionate transport via diffusion extracellular to periplasm | Tetrathionate [extracellular space] ⇌ Tetrathionate [periplasm] | several | - | - | -
TMAOtex: Trimethylamine N-oxide transport via diffusion (extracellular to periplasm) | Trimethylamine N-oxide [extracellular space] ⇌ Trimethylamine N-oxide [periplasm] | several | - | - | -
TMAtex: Trimethylamine transport via diffusion (extracellular to periplasm) | Trimethylamine [extracellular space] ⇌ Trimethylamine [periplasm] | several | - | - | -
TREtex: Trehalose transport via diffusion (extracellular to periplasm) | Trehalose [extracellular space] ⇌ Trehalose [periplasm] | several | - | - | -
TSULtex: Thiosulfate transport via diffusion (extracellular to periplasm) | Thiosulfate [extracellular space] ⇌ Thiosulfate [periplasm] | several | - | - | -
TTRCYCtex: Tetracycline transport via diffusion (extracellular to periplasm) | Tetracycline [extracellular space] ⇌ Tetracycline [periplasm] | several | - | - | -
URAtex: Uracil transport via diffusion (extracellular to periplasm) | Uracil [extracellular space] ⇌ Uracil [periplasm] | several | - | - | -
VALtex: L-valine transport via diffusion (extracellular to periplasm) | L-Valine [extracellular space] ⇌ L-Valine [periplasm] | several | - | - | -
XANtex: Xanthine transport via diffusion (extracellular to periplasm) | Xanthine [extracellular space] ⇌ Xanthine [periplasm] | several | - | - | -
XYLtex: D-xylose transport via diffusion (extracellular to periplasm) | D-Xylose [extracellular space] ⇌ D-Xylose [periplasm] | several | - | - | -